One subsystem of 203.100 (emmamglass/ProbioticsAndWomensHealth), a genome-scale metabolic model of Campylobacter rectus: 5 reactions and 6 genes.
The model file names no subsystems; reactions are grouped by the subsystem or pathway that their identifiers have in BiGG, VMH, KEGG or MetaCyc, so a group may be only a fragment of its pathway.
Identifiers like esi:Exig_1926 are KEGG genes, often of other species, which seem to stand in for this genome's matching genes.

1. 10-Formyltetrahydrofolate:L-methionyl-tRNA N-formyltransferase, EC 2.1.2.9
   10-Formyltetrahydrofolate + L-Methionyl-tRNA ⇌ Tetrahydrofolate + N-Formylmethionyl-tRNA + H+  (cytosol)
   Genes: esi:Exig_1926 or crx:CRECT_2001

2. Formate--Tetrahydrofolate Ligase, EC 6.3.4.3
   Formate + ATP + Tetrahydrofolate ⇌ ADP + Phosphate + 10-Formyltetrahydrofolate  (cytosol)
   Genes: crx:CRECT_2031 or asac:ATHSA_0965

3. Methenyltetrahydrofolate Cyclohydrolase, EC 3.5.4.9
   H+ + 10-Formyltetrahydrofolate ⇌ H2O + 5-10-Methenyltetrahydrofolate  (cytosol)
   Genes: crx:CRECT_1547

4. N2-Formyl-N1-(5-phospho-D-ribosyl)glycinamide formyltransferase, EC 2.1.2.2
   2 H+ + Tetrahydrofolate + N-Formyl-GAR ⇌ 5-10-Methenyltetrahydrofolate + GAR + H2O  (cytosol)
   Genes: crx:CRECT_2270

5. Methylenetetrahydrofolate Dehydrogenase (Nadp+), EC 1.5.1.5
   NADPH + 5-10-Methenyltetrahydrofolate ⇌ NADP + 5-10-Methylenetetrahydrofolate  (cytosol)
   Genes: crx:CRECT_1547

Genes: esi:Exig_1926, crx:CRECT_2001, crx:CRECT_2031, asac:ATHSA_0965, crx:CRECT_2270, crx:CRECT_1547

Subsystem: One carbon pool by folate